Cardiolipin Biosynthesis CL(22:5(4Z,7Z,10Z,13Z,16Z)/18:1(9Z)/22:5(4Z,7Z,10Z,13Z,16Z)/18:4(6Z,9Z,12Z,15Z)) (SMP0241390)

Organism: Homo sapiens
Category: Metabolite Pathway / Metabolic

Summary
Cardiolipin (CL) is an important component of the inner mitochondrial membrane where it constitutes about 20% of the total lipid composition. It is essential for the optimal function of numerous enzymes that are involved in mitochondrial energy metabolism (Wikipedia). Cardiolipin biosynthesis occurs mainly in the mitochondria, but there also exists an alternative synthesis route for CDP-diacylglycerol that takes place in the endoplasmic reticulum. This second route may supplement this pathway. All membrane-localized enzymes are coloured dark green in the image. First, dihydroxyacetone phosphate (or glycerone phosphate) from glycolysis is used by the cytosolic enzyme glycerol-3-phosphate dehydrogenase [NAD(+)] to synthesize sn-glycerol 3-phosphate. Second, the mitochondrial outer membrane enzyme glycerol-3-phosphate acyltransferase esterifies an acyl-group to the sn-1 position of sn-glycerol 3-phosphate to form 1-acyl-sn-glycerol 3-phosphate (lysophosphatidic acid or LPA). Third, the enzyme 1-acyl-sn-glycerol-3-phosphate acyltransferase converts LPA into phosphatidic acid (PA or 1,2-diacyl-sn-glycerol 3-phosphate) by esterifying an acyl-group to the sn-2 position of the glycerol backbone. PA is then transferred to the inner mitochondrial membrane to continue cardiolipin synthesis. Fourth, magnesium-dependent phosphatidate cytidylyltransferase catalyzes the conversion of PA into CDP-diacylglycerol. Fifth, CDP-diacylglycerol--glycerol-3-phosphate 3-phosphatidyltransferase synthesizes phosphatidylglycerophosphate (PGP). Sixth, phosphatidylglycerophosphatase and protein-tyrosine phosphatase dephosphorylates PGP to form phosphatidylglycerol (PG). Last, cardiolipin synthase catalyzes the synthesis of cardiolipin by transferring a phosphatidyl group from a second CDP-diacylglycerol to PG. It requires a divalent metal cation cofactor.

Reactions among these elements
1. Dihydroxyacetone phosphate + NADH => Glycerol 3-phosphate + NAD; catalyst: Glycerol-3-phosphate dehydrogenase [NAD(+)], cytoplasmic (GPD1)
2. Osbondoyl-CoA + Glycerol 3-phosphate => Coenzyme A + LysoPA(22:5(4Z,7Z,10Z,13Z,16Z)/0:0); catalyst: Glycerol-3-phosphate acyltransferase (GPAM)
3. LysoPA(22:5(4Z,7Z,10Z,13Z,16Z)/0:0) + Oleoyl-CoA => PA(22:5(4Z,7Z,10Z,13Z,16Z)/18:1(9Z)) + Coenzyme A; catalyst: 1-Acyl-sn-glycerol-3-phosphate acyltransferase epsilon (AGPAT5)
4. Cytidine triphosphate + PA(22:5(4Z,7Z,10Z,13Z,16Z)/18:1(9Z)) => Pyrophosphate + CDP-DG(22:5(4Z,7Z,10Z,13Z,16Z)/18:1(9Z)); catalyst: Phosphatidate cytidylyltransferase 2 (CDS2)
5. CDP-DG(22:5(4Z,7Z,10Z,13Z,16Z)/18:1(9Z)) + Glycerol 3-phosphate => PGP(22:5(4Z,7Z,10Z,13Z,16Z)/18:1(9Z)) + Cytidine monophosphate; catalyst: CDP-diacylglycerol--glycerol-3-phosphate 3-phosphatidyltransferase, mitochondrial (PGS1)

Proteins
Glycerol-3-phosphate dehydrogenase [NAD(+)], cytoplasmic (GPD1, P21695); 1-Acyl-sn-glycerol-3-phosphate acyltransferase epsilon (AGPAT5, Q9NUQ2); Phosphatidate cytidylyltransferase 2 (CDS2, O95674); CDP-diacylglycerol--glycerol-3-phosphate 3-phosphatidyltransferase, mitochondrial (PGS1, Q32NB8); Phosphatidylglycerophosphatase and protein-tyrosine phosphatase 1 (PTPMT1, Q8WUK0); Cardiolipin synthase (CRLS1, Q9UJA2); Glycerol-3-phosphate acyltransferase

Genes in the diagram
GPAM

Metabolites
CDP-DG(22:5(4Z,7Z,10Z,13Z,16Z)/18:1(9Z)); Coenzyme A; Cytidine monophosphate; Cytidine triphosphate; Dihydroxyacetone phosphate; Glycerol 3-phosphate; Hydrogen Ion; LysoPA(22:5(4Z,7Z,10Z,13Z,16Z)/0:0); NAD; NADH; Oleoyl-CoA; Osbondoyl-CoA; PA(22:5(4Z,7Z,10Z,13Z,16Z)/18:1(9Z)); PG(16:0/16:0); PGP(22:5(4Z,7Z,10Z,13Z,16Z)/18:1(9Z)); Phosphate; Pyrophosphate; Water

References
PMID 16678169, PMID 21173190, PMID 22409430, PMID 16460752, PMID 24549054, PMID 7772607, PMID 14702039, PMID 17974005